Carbon fixation in photosynthetic organisms in Streptococcus salivarius (strain CCHSS3)
Subsystem of Path2Models BMID000000141087, a genome-scale metabolic model of Streptococcus salivarius (strain CCHSS3). It holds 17 reactions and 25 genes.
The model assigns no subsystems; reactions are grouped by the KEGG pathway of their KEGG reaction, so a group may be only a fragment of its pathway. Arrows are two-way because the pipeline did not curate directions.

1. D-fructose-1,6-bisphosphate D-glyceraldehyde-3-phosphate-lyase (glycerone-phosphate-forming) (MNXR2184_i), EC 4.1.2.13
   D-fructofuranose 1,6-bisphosphate(4-) <=> D-glyceraldehyde 3-phosphate + glycerone phosphate  (intracellular)
   Genes: SALIVB_2030 or MetaCyc_GI6B_1042_MONOMER or MetaCyc_GI6B_1994_MONOMER

2. D-glyceraldehyde-3-phosphate:NAD+ oxidoreductase (phosphorylating) (MNXR2549_i), EC 1.2.1.12, 1.2.1.13, 1.2.1.59
   H(+) + NADH(2-) + 3-phosphonato-D-glyceroyl phosphate(4-) <=> D-glyceraldehyde 3-phosphate + NAD(+) + phosphate  (intracellular)
   Genes: SALIVB_1917 or MetaCyc_GI6B_1880_MONOMER

3. D-glyceraldehyde-3-phosphate aldose-ketose-isomerase (MNXR5115_i), EC 5.3.1.1
   glycerone phosphate <=> D-glyceraldehyde 3-phosphate  (intracellular)
   Genes: SALIVB_1601 or MetaCyc_GI6B_1200_MONOMER or MetaCyc_GI6B_1573_MONOMER

4. Sedoheptulose-7-phosphate:D-glyceraldehyde-3-phosphate glycolaldehyde transferase (MNXR56324_i), EC 2.2.1.1
   sedoheptulose 7-phosphate(2-) + D-glyceraldehyde 3-phosphate <=> D-xylulose 5-phosphate(2-) + D-ribose 5-phosphate  (intracellular)
   Genes: SALIVB_1600 or MetaCyc_GI6B_1572_MONOMER

5. D-ribose-5-phosphate aldose-ketose-isomerase (MNXR55894_i), EC 5.3.1.20, 5.3.1.6
   D-ribulose 5-phosphate(2-) <=> D-ribose 5-phosphate  (intracellular)
   Genes: SALIVB_0939 or MetaCyc_GI6B_933_MONOMER

6. D-Ribulose-5-phosphate 3-epimerase (MNXR4653_i), EC 5.1.3.1
   D-xylulose 5-phosphate(2-) <=> D-ribulose 5-phosphate(2-)  (intracellular)
   Genes: SALIVB_1925 or MetaCyc_GI6B_1888_MONOMER

7. D-Fructose 6-phosphate:D-glyceraldehyde-3-phosphate glycolaldehyde transferase (MNXR35646_i), EC 2.2.1.1
   D-xylulose 5-phosphate(2-) + D-erythrose 4-phosphate(2-) <=> D-glyceraldehyde 3-phosphate + beta-D-fructofuranose 6-phosphate(2-)  (intracellular)
   Genes: SALIVB_1600 or MetaCyc_GI6B_1572_MONOMER

8. D-glyceraldehyde-3-phosphate:NADP+ oxidoreductase (phosphorylating) (MNXR2550_i), EC 1.2.1.13, 1.2.1.59
   H(+) + 3-phosphonato-D-glyceroyl phosphate(4-) + NADPH <=> NADP(+) + D-glyceraldehyde 3-phosphate + phosphate  (intracellular)
   Genes: SALIVB_1917

9. D-Xylulose 5-phosphate D-glyceraldehyde-3-phosphate-lyase (adding phosphate; acetyl-phosphate-forming) (MNXR5894_i), EC 4.1.2.22, 4.1.2.9
   H2O + acetyl phosphate(2-) + D-glyceraldehyde 3-phosphate <=> D-xylulose 5-phosphate(2-) + phosphate  (intracellular)

10. D-Fructose-1,6-bisphosphate 1-phosphohydrolase (MNXR39683_i), EC 3.1.3.11
   H2O + D-fructofuranose 1,6-bisphosphate(4-) <=> beta-D-fructofuranose 6-phosphate(2-) + phosphate  (intracellular)
   Genes: SALIVB_1192

11. (S)-malate:NAD+ oxidoreductase (MNXR3464_i), EC 1.1.1.299, 1.1.1.37, 1.1.1.38
   H(+) + NADH(2-) + oxaloacetate <=> NAD(+) + (S)-malate  (intracellular)
   Genes: MetaCyc_GI6B_821_MONOMER

12. Sedoheptulose 1,7-bisphosphate D-glyceraldehyde-3-phosphate-lyase (MNXR2186_i), EC 4.1.2.-, 4.1.2.13
   D-erythrose 4-phosphate(2-) + glycerone phosphate <=> sedoheptulose 1,7-bisphosphate(4-)  (intracellular)
   Genes: SALIVB_2030

13. ATP:3-phospho-D-glycerate 1-phosphotransferase (MNXR4189_i), EC 2.7.2.3
   3-phosphonato-D-glyceroyl phosphate(4-) + ADP <=> 3-phospho-D-glycerate + ATP  (intracellular)
   Genes: SALIVB_1914 or MetaCyc_GI6B_1558_MONOMER or MetaCyc_GI6B_1877_MONOMER

14. L-Alanine:2-oxoglutarate aminotransferase (MNXR32635_i), EC 2.6.1.2
   pyruvate + L-glutamate <=> 2-oxoglutarate + L-alanine zwitterion  (intracellular)
   Genes: SALIVB_1752 or SALIVB_1539

15. L-Aspartate:2-oxoglutarate aminotransferase (MNXR32641_i), EC 2.6.1.1
   oxaloacetate + L-glutamate <=> 2-oxoglutarate + L-aspartate(1-)  (intracellular)
   Genes: SALIVB_1752 or MetaCyc_GI6B_537_MONOMER or MetaCyc_GI6B_872_MONOMER or MetaCyc_GI6B_1810_MONOMER

16. phosphate:oxaloacetate carboxy-lyase (adding phosphate;phosphoenolpyruvate-forming) (MNXR4381_i), EC 4.1.1.31
   H(+) + oxaloacetate + phosphate <=> CO(2) + H2O + phosphoenolpyruvate  (intracellular)
   Genes: SALIVB_1313

17. ATP:oxaloacetate carboxy-lyase (transphosphorylating;phosphoenolpyruvate-forming) (MNXR4383_i), EC 4.1.1.49
   CO(2) + ADP + phosphoenolpyruvate <=> ATP + oxaloacetate  (intracellular)
   Genes: SALIVB_1313